Sulfur cycle - Agrobacterium sp. RAC06
KEGG pathway agc01320
Organism: Agrobacterium sp. RAC06 (Prokaryotes > Bacteria > Alphaproteobacteria > Agrobacterium)
Derived from the reference map by orthology, which does not show that the pathway is active here.
Class: Pathway map

Sulfur is one of the six most common chemical elements CHNOPS that constitute living organisms. This map shows a biogeochemical cycle of sulfur compounds and how different microorganisms are responsible for chemical transformations under different environments including atmospheric, hydrospheric and lithospheric environments. Details of chemical reactions and responsible enzymes are shown in map00920 for Sulfur metabolism. Here chemical transformations are represented by KEGG modules, including sulfur reduction from elemental sulfur to hydrogen sulfide by sulfur-reducing bacteria and archaea, sulfide oxidation from hydrogen sulfide to elemental sulfur by sulfur-oxidizing phototrophs, sulfur oxidataion from thiosulfate to sulfate by sulfur-oxidizing chemotrophs, dissimilatory sulfate reduction by sulfate-reducing bacteria and archaea, and assimilatory sulfate reduction by both prokaryotes and eukaryotes excluding animals.

## Reactions
Sulfate => Adenylyl sulfate. ATP + Sulfate <=> Diphosphate + Adenylyl sulfate (R00529, EC 2.7.7.4). Catalysed by sulfate adenylyltransferase subunit 1: cysN (BSY240_1561); sulfate adenylyltransferase subunit 2: cysD (BSY240_1560).
3'-Phosphoadenylyl sulfate => Sulfite. Thioredoxin + 3'-Phosphoadenylyl sulfate <=> Thioredoxin disulfide + Sulfite + Adenosine 3',5'-bisphosphate (R02021, EC 1.8.4.8). Catalysed by phosphoadenosine phosphosulfate reductase: BSY240_1559.
Sulfite => Hydrogen sulfide. Hydrogen sulfide + 3 NADP+ + 3 H2O <=> Sulfite + 3 NADPH + 3 H+ (R00858, EC 1.8.1.2). Catalysed by sulfite reductase (NADPH) hemoprotein beta-component: BSY240_665.
Thiosulfate => Sulfate. Thiosulfate + 5 H2O + 8 Ferricytochrome c <=> 2 Sulfate + 8 Ferrocytochrome c + 10 H+ (R10151). Catalysed by L-cysteine S-thiosulfotransferase: soxA (BSY240_3516); L-cysteine S-thiosulfotransferase: soxX (BSY240_3513); S-sulfosulfanyl-L-cysteine sulfohydrolase: soxB (BSY240_3517); sulfane dehydrogenase subunit SoxC: BSY240_3518; sulfur-oxidizing protein SoxY: soxY (BSY240_3514); sulfur-oxidizing protein SoxZ: soxZ (BSY240_3515); S-disulfanyl-L-cysteine oxidoreductase SoxD: soxD (BSY240_3519).
Hydrogen sulfide => Sulfur. Hydrogen sulfide + 2 Ferricytochrome c <=> Sulfur + 2 Ferrocytochrome c + 2 H+ (R09499, EC 1.8.2.3). Catalysed by sulfide dehydrogenase [flavocytochrome c] flavoprotein chain: BSY240_3521.
Hydrogen sulfide => L-Cysteine. O-Acetyl-L-serine + Hydrogen sulfide <=> L-Cysteine + Acetate (R00897, EC 2.5.1.47). Catalysed by cysteine synthase: BSY240_898.

## Modules complete in this genome
Cysteine biosynthesis, serine => cysteine (M00021)
Sulfur oxidation, SOX system, thiosulfate => sulfate (M00595)
